AGORA2 Escherichia coli O113 H21 str CL 3: Cell wall biosynthesis
Organism: Escherichia coli O113 H21 str CL 3
36 reactions and 22 genes.

1. Ethanolamine ammonia-lyase (ETHAAL), EC 4.3.1.7
   Ethanolamine => Acetaldehyde + Ammonium  (cytosol)
   Genes: KEM_RS0102890 or KEM_RS0102895

2. glucosamine-1-phosphate N-acetyltransferase (G1PACT), EC 2.3.1.157
   Acetyl-CoA + D-Glucosamine 1-phosphate => N-Acetyl-D-glucosamine 1-phosphate + Coenzyme A + proton  (cytosol)
   Genes: 1078029.12.216_5_4.peg

3. glutamine synthetase (uaaAgld) (GLNSP1), EC 6.3.1.2
   ATP + Ammonium + Undecaprenyl-diphospho-N-acetylmuramoyl-(N-acetylglucosamine)-L-alanyl-D-glutamyl-L-lysyl-D-alanyl-D-alanine => ADP + proton + hydrogenphosphate + Undecaprenyl-diphospho-N-acetylmuramoyl-(N-acetylglucosamine)-L-alanyl-D-glutaminyl-L-lysyl-D-alanyl-D-alanine  (cytosol)
   Genes: KEM_RS0119605

4. 3-hydroxybutyryl-CoA dehydrogenase (HBCD), EC 1.1.1.157
   3-hydroxyadipyl-CoA + Nicotinamide adenine dinucleotide => 2 proton + Nicotinamide adenine dinucleotide - reduced + 3-Oxoadipyl-CoA  (cytosol)

5. Hexadecanoyl(palmitoyl)-glycerol-3-phosphate O-acyltransferase (HDG3PACT)
   Glycerol 3-phosphate + fa6coa,Iso-C16:0 CoA Isohexadecanoyl-CoA <=> 1-hexadecanoyl-sn-glycerol 3-phosphate + Coenzyme A  (cytosol)
   Genes: KEM_RS0103275 or (KEM_RS0110540 and KEM_RS0108420)

6. phosphoglucosamine mutase (PGAMT), EC 5.4.2.10
   D-Glucosamine 1-phosphate <=> D-Glucosamine 6-phosphate  (cytosol)
   Genes: 1078029.12.2626_3.peg

7. Stearoyl-glycerol-3-phosphate O-acyltransferase (SGAT)
   Glycerol 3-phosphate + Stearoyl-CoA (n-C18:0CoA) => 1-octadecanoyl-sn-glycerol 3-phosphate + Coenzyme A  (cytosol)
   Genes: KEM_RS0103275 or (KEM_RS0108420 and KEM_RS0110540)

8. Tetradecanoyl-CoA(myristoyl)-glycerol-3-phosphate O-acyltransferase (TDG3PACT)
   Glycerol 3-phosphate + Tetradecanoyl-CoA (n-C14:0CoA) <=> 1-tetradecanoyl-sn-glycerol 3-phosphate + Coenzyme A  (cytosol)
   Genes: KEM_RS0103275 or (KEM_RS0110540 and KEM_RS0108420)

9. dTDP-4-amino-4,6-dideoxy-D-glucose transaminase (TDPAGTA), EC 2.6.1.59
   dTDP-4-dehydro-6-deoxy-alpha-D-glucose(2-) + L-glutamate => 2-Oxoglutarate + dTDP-4-amino-4,6-dideoxy-D-galactose  (cytosol)
   Genes: KEM_RS0109810

10. dTDP-4-amino-4,6-dideoxy-D-glucose acetyltransferase (TDPADGAT), EC 2.3.1.210
   Acetyl-CoA + dTDP-4-amino-4,6-dideoxy-D-galactose => Coenzyme A + dTDP-4-acetamido-4,6-dideoxy-D-galactose + proton  (cytosol)
   Genes: KEM_RS0109815

11. DTDP-4-Dehydrorhamnose 3, 5-Epimerase (TDPDRE), EC 5.1.3.13
   dTDP-4-dehydro-6-deoxy-alpha-D-glucose(2-) => dTDP-4-dehydro-6-deoxy-L-mannose(2-)  (cytosol)

12. myristoyl-lipoteichoic acid synthesis (n=24), linked, N-acetylglucosamine substituted (TECA5S140), EC 2.7.8.-
   Myristoyllipoteichoic acid (n=24), linked, unsubstituted + 24 UDP-N-acetyl-alpha-D-glucosamine(2-) <=> 24 proton + Myristoyllipoteichoic acid (n=24), linked, N-acetyl-D-glucosamine + 24 UDP  (cytosol)
   Genes: KEM_RS0109845

13. palmitoyl-lipoteichoic acid synthesis (n=24), linked, N-acetylglucosamine substituted (TECA5S160), EC 2.7.8.-
   Palmitoyllipoteichoic acid (n=24), linked, unsubstituted + 24 UDP-N-acetyl-alpha-D-glucosamine(2-) <=> 24 proton + Palmitoyllipoteichoic acid (n=24), linked, N-acetyl-D-glucosamine + 24 UDP  (cytosol)
   Genes: KEM_RS0109845

14. stearoyl-lipoteichoic acid synthesis (n=24), linked, N-acetylglucosamine substituted (TECA5S180), EC 2.7.8.-
   Stearoyllipoteichoic acid (n=24), linked, unsubstituted + 24 UDP-N-acetyl-alpha-D-glucosamine(2-) <=> 24 proton + Stearoyllipoteichoic acid (n=24), linked, N-acetyl-D-glucosamine + 24 UDP  (cytosol)
   Genes: KEM_RS0109845

15. anteisopentadecanoyl-lipoteichoic acid synthesis (n=24), linked, N-acetylglucosamine substituted (TECA5SAI15), EC 2.7.8.-
   Anteisopentadecanoyllipoteichoic acid (n=24), linked, unsubstituted + 24 UDP-N-acetyl-alpha-D-glucosamine(2-) <=> Anteisopentadecanoyllipoteichoic acid (n=24), linked, N-acetyl-D-glucosamine + 24 proton + 24 UDP  (cytosol)
   Genes: KEM_RS0109845

16. anteisoheptadecanoyl-lipoteichoic acid synthesis (n=24), linked, N-acetylglucosamine substituted (TECA5SAI17), EC 2.7.8.-
   Anteisoheptadecanoyllipoteichoic acid (n=24), linked, unsubstituted + 24 UDP-N-acetyl-alpha-D-glucosamine(2-) <=> Anteisoheptadecanoyllipoteichoic acid (n=24), linked, N-acetyl-D-glucosamine + 24 proton + 24 UDP  (cytosol)
   Genes: KEM_RS0109845

17. isotetradecanoyl-lipoteichoic acid synthesis (n=24), linked, N-acetylglucosamine substituted (TECA5SI14), EC 2.7.8.-
   Isotetradecanoyllipoteichoic acid (n=24), linked, unsubstituted + 24 UDP-N-acetyl-alpha-D-glucosamine(2-) <=> 24 proton + Isotetradecanoyllipoteichoic acid (n=24), linked, N-acetyl-D-glucosamine + 24 UDP  (cytosol)
   Genes: KEM_RS0109845

18. isopentadecanoyl-lipoteichoic acid synthesis (n=24), linked, N-acetylglucosamine substituted (TECA5SI15), EC 2.7.8.-
   Isopentadecanoyllipoteichoic acid (n=24), linked, unsubstituted + 24 UDP-N-acetyl-alpha-D-glucosamine(2-) <=> 24 proton + Isopentadecanoyllipoteichoic acid (n=24), linked, N-acetyl-D-glucosamine + 24 UDP  (cytosol)
   Genes: KEM_RS0109845

19. isohexadecanoyl-lipoteichoic acid synthesis (n=24), linked, N-acetylglucosamine substituted (TECA5SI16), EC 2.7.8.-
   Isohexadecanoyllipoteichoic acid (n=24), linked, unsubstituted + 24 UDP-N-acetyl-alpha-D-glucosamine(2-) <=> 24 proton + Isohexadecanoyllipoteichoic acid (n=24), linked, N-acetyl-D-glucosamine + 24 UDP  (cytosol)
   Genes: KEM_RS0109845

20. isoheptadecanoyl-lipoteichoic acid synthesis (n=24), linked, N-acetylglucosamine substituted (TECA5SI17), EC 2.7.8.-
   Isoheptadecanoyllipoteichoic acid (n=24), linked, unsubstituted + 24 UDP-N-acetyl-alpha-D-glucosamine(2-) <=> 24 proton + Isoheptadecanoyllipoteichoic acid (n=24), linked, N-acetyl-D-glucosamine + 24 UDP  (cytosol)
   Genes: KEM_RS0109845

21. UDP-N-acetylenolpyruvoylglucosamine reductase (UAPGR), EC 1.1.1.158
   proton + Nicotinamide adenine dinucleotide phosphate - reduced + UDP-N-acetyl-3-O-(1-carboxyvinyl)-D-glucosamine => Nicotinamide adenine dinucleotide phosphate + UDP-N-acetylmuramate  (cytosol)
   Genes: KEM_RS0110050

22. UDP-N-acetylmuramoyl-L-alanine synthetase (UAMAS), EC 6.3.2.8
   L-alanine + ATP + UDP-N-acetylmuramate => ADP + proton + hydrogenphosphate + UDP-N-acetylmuramoyl-L-alanine  (cytosol)
   Genes: KEM_RS0107660

23. UDP-N-acetylmuramoyl-L-alanyl-D-glutamate synthetase (UAMAGS), EC 6.3.2.9
   ATP + D-Glutamate + UDP-N-acetylmuramoyl-L-alanine => ADP + proton + hydrogenphosphate + UDP-N-acetylmuramoyl-L-alanyl-D-glutamate  (cytosol)
   Genes: KEM_RS0107675

24. UDP-N-acetylmuramoyl-L-alanyl-D-glutamyl-meso-2,6-diaminopimelate synthetase (UAAGDS), EC 6.3.2.13
   meso-2,6-Diaminoheptanedioate + ATP + UDP-N-acetylmuramoyl-L-alanyl-D-glutamate => ADP + proton + hydrogenphosphate + UDP-N-acetylmuramoyl-L-alanyl-D-gamma-glutamyl-meso-2,6-diaminopimelate  (cytosol)
   Genes: KEM_RS0107690

25. UDP-N-acetylmuramoyl-L-alanyl-D-glutamyl-meso-2,6-diaminopimeloyl-D-alanyl-D-alanine synthetase (UGMDDS), EC 6.3.2.15
   D-Alanyl-D-alanine + ATP + UDP-N-acetylmuramoyl-L-alanyl-D-gamma-glutamyl-meso-2,6-diaminopimelate => ADP + proton + hydrogenphosphate + UDP-N-acetylmuramoyl-L-alanyl-D-glutamyl-meso-2,6-diaminopimeloyl-D-alanyl-D-alanine  (cytosol)

26. phospho-N-acetylmuramoyl-pentapeptide-transferase (meso-2,6-diaminopimelate) (PAPPT3), EC 2.7.8.13
   Undecaprenyl phosphate + UDP-N-acetylmuramoyl-L-alanyl-D-glutamyl-meso-2,6-diaminopimeloyl-D-alanyl-D-alanine => Undecaprenyl-diphospho-N-acetylmuramoyl-L-alanyl-D-glutamyl-meso-2,6-diaminopimeloyl-D-alanyl-D-alanine + UMP  (cytosol)
   Genes: KEM_RS0107680

27. UDP-N-acetylglucosamine-N-acetylmuramyl-(pentapeptide)pyrophosphoryl-undecaprenol N-acetylglucosamine transferase (UAGPT3), EC 2.4.1.227
   UDP-N-acetyl-alpha-D-glucosamine(2-) + Undecaprenyl-diphospho-N-acetylmuramoyl-L-alanyl-D-glutamyl-meso-2,6-diaminopimeloyl-D-alanyl-D-alanine => proton + Undecaprenyl-diphospho-N-acetylmuramoyl-(N-acetylglucosamine)-L-ala-D-glu-meso-2,6-diaminopimeloyl-D-ala-D-ala + UDP  (cytosol)
   Genes: KEM_RS0107665

28. glutamine synthetase (uaagmda) (GLNSP3), EC 6.3.1.2
   ATP + Ammonium + Undecaprenyl-diphospho-N-acetylmuramoyl-(N-acetylglucosamine)-L-ala-D-glu-meso-2,6-diaminopimeloyl-D-ala-D-ala => ADP + proton + hydrogenphosphate + Undecaprenyl-diphospho-N-acetylmuramoyl-(N-acetylglucosamine)-L-alanyl-D-glutaminyl-meso-2,6-diaminopimeloyl-D-alanyl-D-alanine  (cytosol)
   Genes: KEM_RS0119605

29. Peptidoglycan subunit synthesis (PEPGLY)
   Peptidoglycan polymer (n-1 subunits) + proton + Undecaprenyl-diphospho-N-acetylmuramoyl-(N-acetylglucosamine)-L-ala-D-glu-meso-2,6-diaminopimeloyl-D-ala-D-ala => Peptidoglycan polymer (n subunits) + Carbon dioxide + Undecaprenyl diphosphate  (cytosol)
   Genes: KEM_RS0100290 or KEM_RS0104445

30. undecaprenyl-diphosphatase (UDCPDP), EC 3.6.1.27
   Water + Undecaprenyl diphosphate => proton + hydrogenphosphate + Undecaprenyl phosphate  (cytosol)
   Genes: KEM_RS0108410

31. UDP-N-acetylglucosamine:undecaprenylphosphate N-acetylglucosamine -1-phosphate transferase (ACGAMT), EC 2.7.8.33
   UDP-N-acetyl-alpha-D-glucosamine(2-) + Undecaprenyl phosphate => UMP + Undecaprenyl diphospho N-acetyl-glucosamine  (cytosol)
   Genes: KEM_RS0109845

32. phospho-N-acetylmuramoyl-pentapeptide-transferase (gamma-glutamate) (PAPPT2), EC 2.7.8.13
   UDP-N-acetylmuramoyl-L-alanyl-gamma-D-glutamyl-L-lysyl-D-alanyl-D-alanine + Undecaprenyl phosphate => Undecaprenyl-diphospho-N-acetylmuramoyl-L-alanyl-gamma-D-glutamyl-L-lysyl-D-alanyl-D-alanine + UMP  (cytosol)
   Genes: KEM_RS0107680

33. UDP-N-acetylglucosamine-N-acetylmuramyl-(pentapeptide)pyrophosphoryl-undecaprenol N-acetylglucosamine transferase (UAGPT2), EC 2.4.1.227
   Undecaprenyl-diphospho-N-acetylmuramoyl-L-alanyl-gamma-D-glutamyl-L-lysyl-D-alanyl-D-alanine + UDP-N-acetyl-alpha-D-glucosamine(2-) => proton + Undecaprenyl-diphospho-N-acetylmuramoyl-(N-acetylglucosamine)-L-alanyl-gamma-D-glutamyl-L-lysyl-D-alanyl-D-alanine + UDP  (cytosol)
   Genes: KEM_RS0107665

34. glutamine synthetase (uaaGgla) (GLNSP2), EC 6.3.1.2
   ATP + Ammonium + Undecaprenyl-diphospho-N-acetylmuramoyl-(N-acetylglucosamine)-L-alanyl-gamma-D-glutamyl-L-lysyl-D-alanyl-D-alanine => ADP + proton + hydrogenphosphate + Undecaprenyl-diphospho-N-acetylmuramoyl-(N-acetylglucosamine)-L-alanyl-D-isoglutaminyl-L-lysyl-D-alanyl-D-alanine  (cytosol)
   Genes: KEM_RS0119605

35. Undecaprenyl diphosphate synthase (UDCPDPS), EC 2.5.1.31
   Farnesyl diphosphate + 8 Isopentenyl diphosphate => 8 Diphosphate + Undecaprenyl diphosphate  (cytosol)
   Genes: KEM_RS0104330

36. URFGTT, EC 2.1.1.-
   2-Octaprenyl-6-methoxy-1,4-benzoquinone + S-Adenosyl-L-methionine => 2-Octaprenyl-3-methyl-6-methoxy-1,4-benzoquinone + S-Adenosyl-L-homocysteine + proton  (cytosol)
   Genes: 1078029.12.1912_13.peg